A KEGG organism pathway
Organism: Microbacterium maritypicum (Prokaryotes > Bacteria > Actinomycetota > Microbacterium) (part 1 of 2)
Derived from the reference map by orthology, which does not show that the pathway is active here.

[Reaction sequence 1]
1. Pyruvate <=> (S)-2-Acetolactate. (S)-2-Acetolactate + CO2 <=> 2 Pyruvate (R00226, EC 2.2.1.6). Catalysed by acetolactate synthase I/II/III large subunit: NMQ05_10125, NMQ05_16950; acetolactate synthase I/III small subunit: ilvN (NMQ05_10120).
2. (S)-2-Acetolactate <=> 3-Hydroxy-3-methyl-2-oxobutanoic acid (R05071, EC 1.1.1.86). Catalysed by ketol-acid reductoisomerase: ilvC (NMQ05_10115).
3. 3-Hydroxy-3-methyl-2-oxobutanoic acid <=> (R)-2,3-Dihydroxy-3-methylbutanoate. (R)-2,3-Dihydroxy-3-methylbutanoate + NADP+ <=> 3-Hydroxy-3-methyl-2-oxobutanoic acid + NADPH + H+ (R04440, EC 1.1.1.86). Catalysed by ketol-acid reductoisomerase: ilvC.
Alternative to steps 2-3: (S)-2-Acetolactate => (R)-2,3-Dihydroxy-3-methylbutanoate. (R)-2,3-Dihydroxy-3-methylbutanoate + NADP+ <=> (S)-2-Acetolactate + NADPH + H+ (R04439, EC 1.1.1.86). Catalysed by ketol-acid reductoisomerase: ilvC.
4. (R)-2,3-Dihydroxy-3-methylbutanoate <=> 3-Methyl-2-oxobutanoic acid. (R)-2,3-Dihydroxy-3-methylbutanoate <=> 3-Methyl-2-oxobutanoic acid + H2O (R04441, EC 4.2.1.9). Catalysed by dihydroxy-acid dehydratase: ilvD (NMQ05_10130).
5. 3-Methyl-2-oxobutanoic acid <=> L-Valine. L-Valine + 2-Oxoglutarate <=> 3-Methyl-2-oxobutanoic acid + L-Glutamate (R01214, EC 2.6.1.42). Catalysed by branched-chain amino acid aminotransferase: NMQ05_10025.
6. New starting compound: 2-Oxobutanoate <=> (S)-2-Aceto-2-hydroxybutanoate. Pyruvate + 2-Oxobutanoate <=> (S)-2-Aceto-2-hydroxybutanoate + CO2 (R08648, EC 2.2.1.6). Catalysed by acetolactate synthase I/II/III large subunit: NMQ05_10125, NMQ05_16950; acetolactate synthase I/III small subunit: ilvN.
7. (S)-2-Aceto-2-hydroxybutanoate <=> (R)-3-Hydroxy-3-methyl-2-oxopentanoate (R05069, EC 1.1.1.86). Catalysed by ketol-acid reductoisomerase: ilvC.
8. (R)-3-Hydroxy-3-methyl-2-oxopentanoate <=> (R)-2,3-Dihydroxy-3-methylpentanoate. (R)-2,3-Dihydroxy-3-methylpentanoate + NADP+ <=> (R)-3-Hydroxy-3-methyl-2-oxopentanoate + NADPH + H+ (R05068, EC 1.1.1.86). Catalysed by ketol-acid reductoisomerase: ilvC.
9. (R)-2,3-Dihydroxy-3-methylpentanoate <=> (S)-3-Methyl-2-oxopentanoic acid. (R)-2,3-Dihydroxy-3-methylpentanoate <=> (S)-3-Methyl-2-oxopentanoic acid + H2O (R05070, EC 4.2.1.9). Catalysed by dihydroxy-acid dehydratase: ilvD.
10. (S)-3-Methyl-2-oxopentanoic acid <=> L-Isoleucine. L-Isoleucine + 2-Oxoglutarate <=> (S)-3-Methyl-2-oxopentanoic acid + L-Glutamate (R02199, EC 2.6.1.42). Catalysed by branched-chain amino acid aminotransferase: NMQ05_10025.

[Reaction sequence 2]
1. 5-Phospho-alpha-D-ribose 1-diphosphate <=> 1-(5-Phospho-D-ribosyl)-ATP. 1-(5-Phospho-D-ribosyl)-ATP + Diphosphate <=> ATP + 5-Phospho-alpha-D-ribose 1-diphosphate (R01071, EC 2.4.2.17). Catalysed by ATP phosphoribosyltransferase: hisG (NMQ05_08890).
2. 1-(5-Phospho-D-ribosyl)-ATP <=> Phosphoribosyl-AMP. 1-(5-Phospho-D-ribosyl)-ATP + H2O <=> Phosphoribosyl-AMP + Diphosphate (R04035, EC 3.6.1.31). Catalysed by phosphoribosyl-ATP pyrophosphohydrolase: NMQ05_08885.
3. Phosphoribosyl-AMP <=> 5-(5-Phospho-D-ribosylaminoformimino)-1-(5-phosphoribosyl)-imidazole-4-carboxamide. Phosphoribosyl-AMP + H2O <=> 5-(5-Phospho-D-ribosylaminoformimino)-1-(5-phosphoribosyl)-imidazole-4-carboxamide (R04037, EC 3.5.4.19). Catalysed by phosphoribosyl-AMP cyclohydrolase: hisI (NMQ05_08900).
4. 5-(5-Phospho-D-ribosylaminoformimino)-1-(5-phosphoribosyl)-imidazole-4-carboxamide <=> N-(5'-Phospho-D-1'-ribulosylformimino)-5-amino-1-(5''-phospho-D-ribosyl)-4-imidazolecarboxamide (R04640, EC 5.3.1.16). Catalysed by phosphoribosyl isomerase A: priA (NMQ05_06570).
5. N-(5'-Phospho-D-1'-ribulosylformimino)-5-amino-1-(5''-phospho-D-ribosyl)-4-imidazolecarboxamide <=> D-erythro-1-(Imidazol-4-yl)glycerol 3-phosphate. N-(5'-Phospho-D-1'-ribulosylformimino)-5-amino-1-(5''-phospho-D-ribosyl)-4-imidazolecarboxamide + L-Glutamine <=> D-erythro-1-(Imidazol-4-yl)glycerol 3-phosphate + 1-(5'-Phosphoribosyl)-5-amino-4-imidazolecarboxamide + L-Glutamate (R04558, EC 4.3.2.10). Catalysed by imidazole glycerol-phosphate synthase subunit HisF: hisF (NMQ05_08895); imidazole glycerol-phosphate synthase subunit HisH: hisH (NMQ05_06565).
6. D-erythro-1-(Imidazol-4-yl)glycerol 3-phosphate <=> 3-(Imidazol-4-yl)-2-oxopropyl phosphate. D-erythro-1-(Imidazol-4-yl)glycerol 3-phosphate <=> 3-(Imidazol-4-yl)-2-oxopropyl phosphate + H2O (R03457, EC 4.2.1.19). Catalysed by imidazoleglycerol-phosphate dehydratase: hisB (NMQ05_06560).
7. 3-(Imidazol-4-yl)-2-oxopropyl phosphate <=> L-Histidinol phosphate. L-Histidinol phosphate + 2-Oxoglutarate <=> 3-(Imidazol-4-yl)-2-oxopropyl phosphate + L-Glutamate (R03243, EC 2.6.1.9). Catalysed by histidinol-phosphate aminotransferase: NMQ05_06555, hisC (NMQ05_12730), NMQ05_17425.
8. L-Histidinol phosphate <=> L-Histidinol. L-Histidinol phosphate + H2O <=> L-Histidinol + Orthophosphate (R03013, EC 3.1.3.15). Catalysed by histidinol-phosphatase: NMQ05_10205.
9. L-Histidinol <=> L-Histidinal. L-Histidinol + NAD+ <=> L-Histidinal + NADH + H+ (R03012, EC 1.1.1.23). Catalysed by histidinol dehydrogenase: hisD (NMQ05_07250).
10. L-Histidinal <=> L-Histidine. L-Histidinal + H2O + NAD+ <=> L-Histidine + NADH + H+ (R01163, EC 1.1.1.23). Catalysed by histidinol dehydrogenase: hisD.

[Reaction sequence 3]
1. D-Glyceraldehyde 3-phosphate + Pyruvate <=> 1-Deoxy-D-xylulose 5-phosphate. Pyruvate + D-Glyceraldehyde 3-phosphate <=> 1-Deoxy-D-xylulose 5-phosphate + CO2 (R05636, EC 2.2.1.7). Catalysed by 1-deoxy-D-xylulose-5-phosphate synthase: dxs (NMQ05_08460).
2. 1-Deoxy-D-xylulose 5-phosphate <=> 2-C-Methyl-D-erythritol 4-phosphate. 2-C-Methyl-D-erythritol 4-phosphate + NADP+ <=> 1-Deoxy-D-xylulose 5-phosphate + NADPH + H+ (R05688, EC 1.1.1.267). Catalysed by 1-deoxy-D-xylulose-5-phosphate reductoisomerase: dxr (NMQ05_10665).
3. 2-C-Methyl-D-erythritol 4-phosphate <=> 4-(Cytidine 5'-diphospho)-2-C-methyl-D-erythritol. 2-C-Methyl-D-erythritol 4-phosphate + CTP <=> 4-(Cytidine 5'-diphospho)-2-C-methyl-D-erythritol + Diphosphate (R05633, EC 2.7.7.60). Catalysed by 2-C-methyl-D-erythritol 4-phosphate cytidylyltransferase / 2-C-methyl-D-erythritol 2,4-cyclodiphosphate synthase: ispD (NMQ05_13690).
4. 4-(Cytidine 5'-diphospho)-2-C-methyl-D-erythritol <=> 2-Phospho-4-(cytidine 5'-diphospho)-2-C-methyl-D-erythritol. 4-(Cytidine 5'-diphospho)-2-C-methyl-D-erythritol + ATP <=> 2-Phospho-4-(cytidine 5'-diphospho)-2-C-methyl-D-erythritol + ADP (R05634, EC 2.7.1.148). Catalysed by 4-diphosphocytidyl-2-C-methyl-D-erythritol kinase: NMQ05_12645.
5. 2-Phospho-4-(cytidine 5'-diphospho)-2-C-methyl-D-erythritol <=> 2-C-Methyl-D-erythritol 2,4-cyclodiphosphate. 2-Phospho-4-(cytidine 5'-diphospho)-2-C-methyl-D-erythritol <=> 2-C-Methyl-D-erythritol 2,4-cyclodiphosphate + CMP (R05637, EC 4.6.1.12). Catalysed by 2-C-methyl-D-erythritol 4-phosphate cytidylyltransferase / 2-C-methyl-D-erythritol 2,4-cyclodiphosphate synthase: ispD.
6. 2-C-Methyl-D-erythritol 2,4-cyclodiphosphate <=> 1-Hydroxy-2-methyl-2-butenyl 4-diphosphate. 2-C-Methyl-D-erythritol 2,4-cyclodiphosphate + 2 Reduced ferredoxin <=> 1-Hydroxy-2-methyl-2-butenyl 4-diphosphate + H2O + 2 Oxidized ferredoxin (R08689, EC 1.17.7.1). Catalysed by (E)-4-hydroxy-3-methylbut-2-enyl-diphosphate synthase: ispG (NMQ05_10620). Alternatively: 1-Hydroxy-2-methyl-2-butenyl 4-diphosphate + H2O + Oxidized flavodoxin <=> 2-C-Methyl-D-erythritol 2,4-cyclodiphosphate + Reduced flavodoxin (R10859, EC 1.17.7.3). Catalysed by (E)-4-hydroxy-3-methylbut-2-enyl-diphosphate synthase: ispG.
7. 1-Hydroxy-2-methyl-2-butenyl 4-diphosphate <=> Isopentenyl diphosphate. 1-Hydroxy-2-methyl-2-butenyl 4-diphosphate + 2 Reduced ferredoxin + 2 H+ <=> Isopentenyl diphosphate + 2 Oxidized ferredoxin + H2O (R05884, EC 1.17.7.4). Catalysed by 4-hydroxy-3-methylbut-2-en-1-yl diphosphate reductase: NMQ05_12080.
8. Isopentenyl diphosphate <=> Dimethylallyl diphosphate (R01123, EC 5.3.3.2). Catalysed by isopentenyl-diphosphate Delta-isomerase: idi (NMQ05_13440).

[Reaction sequence 4 (genes listed for only part of it)]
1. GTP <=> 2,5-Diamino-6-(5-phospho-D-ribosylamino)pyrimidin-4(3H)-one. GTP + 4 H2O <=> Formate + 2,5-Diamino-6-(5-phospho-D-ribosylamino)pyrimidin-4(3H)-one + 2 Orthophosphate (R00425, EC 3.5.4.25). Catalysed by GTP cyclohydrolase II: NMQ05_17500; 3,4-dihydroxy 2-butanone 4-phosphate synthase / GTP cyclohydrolase II: NMQ05_12355.
2. 2,5-Diamino-6-(5-phospho-D-ribosylamino)pyrimidin-4(3H)-one <=> 5-Amino-6-(5'-phosphoribosylamino)uracil. 2,5-Diamino-6-(5-phospho-D-ribosylamino)pyrimidin-4(3H)-one + H2O <=> 5-Amino-6-(5'-phosphoribosylamino)uracil + Ammonia (R03459, EC 3.5.4.26). Catalysed by diaminohydroxyphosphoribosylaminopyrimidine deaminase / 5-amino-6-(5-phosphoribosylamino)uracil reductase: ribD (NMQ05_12345).
3. 5-Amino-6-(5'-phosphoribosylamino)uracil <=> 5-Amino-6-(5'-phospho-D-ribitylamino)uracil. 5-Amino-6-(5'-phospho-D-ribitylamino)uracil + NADP+ <=> 5-Amino-6-(5'-phosphoribosylamino)uracil + NADPH + H+ (R03458, EC 1.1.1.193). Catalysed by diaminohydroxyphosphoribosylaminopyrimidine deaminase / 5-amino-6-(5-phosphoribosylamino)uracil reductase: ribD.
4. 5-Amino-6-(5'-phospho-D-ribitylamino)uracil <=> 5-Amino-6-(1-D-ribitylamino)uracil. Reaction R07280. No gene is listed for this step.
5. New starting compound: D-Ribulose 5-phosphate <=> L-3,4-Dihydroxybutan-2-one 4-phosphate. D-Ribulose 5-phosphate <=> L-3,4-Dihydroxybutan-2-one 4-phosphate + Formate (R07281, EC 4.1.99.12). Catalysed by 3,4-dihydroxy 2-butanone 4-phosphate synthase / GTP cyclohydrolase II: NMQ05_12355.
6. 5-Amino-6-(1-D-ribitylamino)uracil + L-3,4-Dihydroxybutan-2-one 4-phosphate <=> 6,7-Dimethyl-8-(D-ribityl)lumazine. 5-Amino-6-(1-D-ribitylamino)uracil + L-3,4-Dihydroxybutan-2-one 4-phosphate <=> 6,7-Dimethyl-8-(D-ribityl)lumazine + 2 H2O + Orthophosphate (R04457, EC 2.5.1.78). Catalysed by 6,7-dimethyl-8-ribityllumazine synthase: ribH (NMQ05_12360).
7. 6,7-Dimethyl-8-(D-ribityl)lumazine <=> Riboflavin. 2 6,7-Dimethyl-8-(D-ribityl)lumazine <=> Riboflavin + 5-Amino-6-(1-D-ribitylamino)uracil (R00066, EC 2.5.1.9). Catalysed by riboflavin synthase: NMQ05_12350.
8. Riboflavin <=> FMN. ATP + Riboflavin <=> ADP + FMN (R00549, EC 2.7.1.26). Catalysed by riboflavin kinase / FMN adenylyltransferase: NMQ05_10525.
9. FMN <=> FAD. ATP + FMN <=> Diphosphate + FAD (R00161, EC 2.7.7.2). Catalysed by riboflavin kinase / FMN adenylyltransferase: NMQ05_10525.

[Reaction sequence 5]
1. Phosphoenolpyruvate + D-Erythrose 4-phosphate <=> 2-Dehydro-3-deoxy-D-arabino-heptonate 7-phosphate. Phosphoenolpyruvate + D-Erythrose 4-phosphate + H2O <=> 2-Dehydro-3-deoxy-D-arabino-heptonate 7-phosphate + Orthophosphate (R01826, EC 2.5.1.54). Catalysed by 3-deoxy-7-phosphoheptulonate synthase: NMQ05_07105.
2. 2-Dehydro-3-deoxy-D-arabino-heptonate 7-phosphate <=> 3-Dehydroquinate. 2-Dehydro-3-deoxy-D-arabino-heptonate 7-phosphate <=> 3-Dehydroquinate + Orthophosphate (R03083, EC 4.2.3.4). Catalysed by 3-dehydroquinate synthase: aroB (NMQ05_08785).
3. 3-Dehydroquinate <=> 3-Dehydroshikimate. 3-Dehydroquinate <=> 3-Dehydroshikimate + H2O (R03084, EC 4.2.1.10). Catalysed by 3-dehydroquinate dehydratase II: aroQ (NMQ05_08790).
4. 3-Dehydroshikimate <=> Shikimate. Shikimate + NADP+ <=> 3-Dehydroshikimate + NADPH + H+ (R02413, EC 1.1.1.25). Catalysed by shikimate dehydrogenase: NMQ05_00250.
5. Shikimate <=> Shikimate 3-phosphate. ATP + Shikimate <=> ADP + Shikimate 3-phosphate (R02412, EC 2.7.1.71). Catalysed by shikimate kinase: NMQ05_08780.
6. Shikimate 3-phosphate <=> 5-O-(1-Carboxyvinyl)-3-phosphoshikimate. Phosphoenolpyruvate + Shikimate 3-phosphate <=> Orthophosphate + 5-O-(1-Carboxyvinyl)-3-phosphoshikimate (R03460, EC 2.5.1.19). Catalysed by 3-phosphoshikimate 1-carboxyvinyltransferase: aroA (NMQ05_11205).
7. 5-O-(1-Carboxyvinyl)-3-phosphoshikimate <=> Chorismate. 5-O-(1-Carboxyvinyl)-3-phosphoshikimate <=> Chorismate + Orthophosphate (R01714, EC 4.2.3.5). Catalysed by chorismate synthase: aroC (NMQ05_08775).

[Reaction sequence 6]
1. Acetyl-CoA + Oxaloacetate <=> Citrate. Citrate + CoA <=> Acetyl-CoA + H2O + Oxaloacetate (R00351, EC 2.3.3.1, 2.3.3.5). Catalysed by citrate synthase: NMQ05_11780; 2-methylcitrate synthase: NMQ05_15980.
2. Citrate <=> cis-Aconitate. Citrate <=> cis-Aconitate + H2O (R01325, EC 4.2.1.3). Catalysed by aconitate hydratase A / 2-methylisocitrate dehydratase: NMQ05_08455.
3. cis-Aconitate <=> Isocitrate. Isocitrate <=> cis-Aconitate + H2O (R01900, EC 4.2.1.3). Catalysed by aconitate hydratase A / 2-methylisocitrate dehydratase: NMQ05_08455.
4. Isocitrate <=> Glyoxylate. Isocitrate <=> Succinate + Glyoxylate (R00479, EC 4.1.3.1). Catalysed by isocitrate/methylisocitrate lyase: aceA (NMQ05_14370).
5. Acetyl-CoA + Glyoxylate <=> (S)-Malate. (S)-Malate + CoA <=> Acetyl-CoA + H2O + Glyoxylate (R00472, EC 2.3.3.9). Catalysed by malate synthase: aceB (NMQ05_14375).
6. (S)-Malate <=> Oxaloacetate. (S)-Malate + NAD+ <=> Oxaloacetate + NADH + H+ (R00342, EC 1.1.1.37). Catalysed by malate dehydrogenase: NMQ05_02640.

[Reaction sequence 7]
1. L-Aspartate <=> 4-Phospho-L-aspartate. ATP + L-Aspartate <=> ADP + 4-Phospho-L-aspartate (R00480, EC 2.7.2.4). Catalysed by aspartate kinase: NMQ05_13965.
2. 4-Phospho-L-aspartate <=> L-Aspartate 4-semialdehyde. L-Aspartate 4-semialdehyde + Orthophosphate + NADP+ <=> 4-Phospho-L-aspartate + NADPH + H+ (R02291, EC 1.2.1.11). Catalysed by aspartate-semialdehyde dehydrogenase: NMQ05_13960.
3. L-Aspartate 4-semialdehyde <=> L-Homoserine. L-Homoserine + NAD+ <=> L-Aspartate 4-semialdehyde + NADH + H+ (R01773, EC 1.1.1.3). Catalysed by homoserine dehydrogenase: NMQ05_10820. Alternatively: L-Homoserine + NADP+ <=> L-Aspartate 4-semialdehyde + NADPH + H+ (R01775, EC 1.1.1.3). Catalysed by homoserine dehydrogenase: NMQ05_10820.
4. L-Homoserine <=> O-Phospho-L-homoserine. ATP + L-Homoserine <=> ADP + O-Phospho-L-homoserine (R01771, EC 2.7.1.39). Catalysed by homoserine kinase: thrB (NMQ05_10815).
5. O-Phospho-L-homoserine <=> L-Threonine. O-Phospho-L-homoserine + H2O <=> L-Threonine + Orthophosphate (R01466, EC 4.2.3.1). Catalysed by threonine synthase: thrC (NMQ05_03440).

[Reaction sequence 8]
1. Ammonia <=> L-Glutamine. ATP + L-Glutamate + Ammonia <=> ADP + Orthophosphate + L-Glutamine (R00253, EC 6.3.1.2). Catalysed by glutamine synthetase: glnA (NMQ05_08310), glnA (NMQ05_08330), NMQ05_13330, NMQ05_14990.
2. L-Glutamine <=> Carbamoyl phosphate. 2 ATP + L-Glutamine + HCO3- + H2O <=> 2 ADP + Orthophosphate + L-Glutamate + Carbamoyl phosphate (R00575, EC 6.3.5.5). Catalysed by carbamoyl-phosphate synthase large subunit: NMQ05_05265, carB (NMQ05_08840); carbamoyl-phosphate synthase small subunit: carA (NMQ05_08835).
3. Carbamoyl phosphate <=> L-Citrulline. Carbamoyl phosphate + L-Ornithine <=> Orthophosphate + L-Citrulline (R01398, EC 2.1.3.3). Catalysed by ornithine carbamoyltransferase: argF (NMQ05_06695).
4. L-Citrulline <=> N-(L-Arginino)succinate. ATP + L-Citrulline + L-Aspartate <=> AMP + Diphosphate + N-(L-Arginino)succinate (R01954, EC 6.3.4.5). Catalysed by argininosuccinate synthase: argG (NMQ05_00350).
5. N-(L-Arginino)succinate <=> L-Arginine. N-(L-Arginino)succinate <=> Fumarate + L-Arginine (R01086, EC 4.3.2.1). Catalysed by argininosuccinate lyase: argH (NMQ05_06700).
6. L-Arginine <=> CO2 + Ammonia. L-Arginine + 2 H2O <=> L-Ornithine + CO2 + 2 Ammonia (R13308, EC 3.5.3.27). Catalysed by arginine dihydrolase: NMQ05_15885.

[Reaction sequence 9]
1. 3-Methyl-2-oxobutanoic acid + Acetyl-CoA <=> alpha-Isopropylmalate. alpha-Isopropylmalate + CoA <=> Acetyl-CoA + 3-Methyl-2-oxobutanoic acid + H2O (R01213, EC 2.3.3.13). Catalysed by 2-isopropylmalate synthase: NMQ05_06965, leuA (NMQ05_07925).
2. alpha-Isopropylmalate <=> (2R,3S)-3-Isopropylmalate. alpha-Isopropylmalate <=> 2-Isopropylmaleate + H2O (R03968, EC 4.2.1.33). Catalysed by 3-isopropylmalate/(R)-2-methylmalate dehydratase large subunit: leuC (NMQ05_09860); 3-isopropylmalate/(R)-2-methylmalate dehydratase small subunit: leuD (NMQ05_09855). Then: (2R,3S)-3-Isopropylmalate <=> 2-Isopropylmaleate + H2O (R04001, EC 4.2.1.33). Catalysed by 3-isopropylmalate/(R)-2-methylmalate dehydratase large subunit: leuC; 3-isopropylmalate/(R)-2-methylmalate dehydratase small subunit: leuD.
3. (2R,3S)-3-Isopropylmalate => 4-Methyl-2-oxopentanoate. (2R,3S)-3-Isopropylmalate + NAD+ <=> (2S)-2-Isopropyl-3-oxosuccinate + NADH + H+ (R04426, EC 1.1.1.85). Catalysed by 3-isopropylmalate dehydrogenase: NMQ05_10030. Then: 4-Methyl-2-oxopentanoate + CO2 <=> (2S)-2-Isopropyl-3-oxosuccinate (R01652). Non-enzymatic.

[Reaction sequence 10]
1. D-Glucose 1-phosphate <=> dTDP-glucose. dTTP + D-Glucose 1-phosphate <=> Diphosphate + dTDP-glucose (R02328, EC 2.7.7.24). Catalysed by glucose-1-phosphate thymidylyltransferase: rfbA (NMQ05_11495).
2. dTDP-glucose <=> dTDP-4-oxo-6-deoxy-D-glucose. dTDP-glucose <=> dTDP-4-oxo-6-deoxy-D-glucose + H2O (R06513, EC 4.2.1.46). Catalysed by dTDP-glucose 4,6-dehydratase: rfbB (NMQ05_11500).
3. dTDP-4-oxo-6-deoxy-D-glucose <=> dTDP-4-dehydro-beta-L-rhamnose (R06514, EC 5.1.3.13). Catalysed by dTDP-4-dehydrorhamnose 3,5-epimerase/reductase: NMQ05_11505.
4. dTDP-4-dehydro-beta-L-rhamnose <=> dTDP-L-rhamnose. dTDP-L-rhamnose + NADP+ <=> dTDP-4-dehydro-beta-L-rhamnose + NADPH + H+ (R02777, EC 1.1.1.133). Catalysed by dTDP-4-dehydrorhamnose 3,5-epimerase/reductase: NMQ05_11505.

[Reaction sequence 11]
1. Dimethylallyl diphosphate + Isopentenyl diphosphate <=> Geranyl diphosphate. Dimethylallyl diphosphate + Isopentenyl diphosphate <=> Diphosphate + Geranyl diphosphate (R01658, EC 2.5.1.1). Catalysed by geranylgeranyl diphosphate synthase, type I: NMQ05_07125; geranylgeranyl diphosphate synthase, type II: NMQ05_13445.
2. Geranyl diphosphate + Isopentenyl diphosphate <=> trans,trans-Farnesyl diphosphate. Geranyl diphosphate + Isopentenyl diphosphate <=> Diphosphate + trans,trans-Farnesyl diphosphate (R02003, EC 2.5.1.10). Catalysed by geranylgeranyl diphosphate synthase, type I: NMQ05_07125; geranylgeranyl diphosphate synthase, type II: NMQ05_13445.
3. trans,trans-Farnesyl diphosphate + Isopentenyl diphosphate <=> Geranylgeranyl diphosphate. trans,trans-Farnesyl diphosphate + Isopentenyl diphosphate <=> Diphosphate + Geranylgeranyl diphosphate (R02061, EC 2.5.1.29). Catalysed by geranylgeranyl diphosphate synthase, type I: NMQ05_07125; geranylgeranyl diphosphate synthase, type II: NMQ05_13445.

[Reaction sequence 12]
1. L-Serine <=> O-Acetyl-L-serine. L-Serine + Acetyl-CoA <=> O-Acetyl-L-serine + CoA (R00586, EC 2.3.1.30). Catalysed by serine O-acetyltransferase: cysE (NMQ05_10780).
2. O-Acetyl-L-serine + Hydrogen sulfide <=> L-Cysteine. O-Acetyl-L-serine + Hydrogen sulfide <=> L-Cysteine + Acetate (R00897, EC 2.5.1.47). Catalysed by cysteine synthase: cysK (NMQ05_10775).

[Reaction sequence 13 (genes listed for only part of it)]
1. L-Glutamate <=> L-Glutamyl-tRNA(Glu). tRNA(Glu) + L-Glutamate + ATP <=> L-Glutamyl-tRNA(Glu) + Diphosphate + AMP (R05578, EC 6.1.1.17). Catalysed by glutamyl-tRNA synthetase: gltX (NMQ05_10005).
2. L-Glutamyl-tRNA(Glu) <=> (S)-4-Amino-5-oxopentanoate. L-Glutamyl-tRNA(Glu) + NADPH + H+ <=> (S)-4-Amino-5-oxopentanoate + tRNA(Glu) + NADP+ (R04109, EC 1.2.1.70). Catalysed by glutamyl-tRNA reductase: NMQ05_16340.
3. (S)-4-Amino-5-oxopentanoate <=> 5-Aminolevulinate. 5-Aminolevulinate <=> (S)-4-Amino-5-oxopentanoate (R02272, EC 5.4.3.8). Catalysed by glutamate-1-semialdehyde 2,1-aminomutase: NMQ05_16285.
4. 5-Aminolevulinate <=> Porphobilinogen. 2 5-Aminolevulinate <=> Porphobilinogen + 2 H2O (R00036, EC 4.2.1.24). Catalysed by porphobilinogen synthase: hemB (NMQ05_16290).
5. Porphobilinogen <=> Hydroxymethylbilane. 4 Porphobilinogen + H2O <=> Hydroxymethylbilane + 4 Ammonia (R00084, EC 2.5.1.61). Catalysed by hydroxymethylbilane synthase: hemC (NMQ05_16300).
6. Hydroxymethylbilane <=> Uroporphyrinogen III. Hydroxymethylbilane <=> Uroporphyrinogen III + H2O (R03165, EC 4.2.1.75). Catalysed by uroporphyrinogen-III synthase: NMQ05_16295.
7. Uroporphyrinogen III <=> Coproporphyrinogen III. Uroporphyrinogen III <=> Coproporphyrinogen III + 4 CO2 (R03197, EC 4.1.1.37). Catalysed by uroporphyrinogen decarboxylase: hemE (NMQ05_16335).
8. Coproporphyrinogen III <=> Protoporphyrinogen IX. Reaction R03220 or R06895. No gene is listed for this step.
9. Protoporphyrinogen IX <=> Protoporphyrin. Protoporphyrinogen IX + 3 Oxygen <=> Protoporphyrin + 3 Hydrogen peroxide (R03222, EC 1.3.3.4). Catalysed by protoporphyrinogen/coproporphyrinogen III oxidase: NMQ05_16325.
10. Protoporphyrin <=> Heme. Protoporphyrin + Fe2+ <=> Heme + 2 H+ (R00310, EC 4.98.1.1). Catalysed by protoporphyrin/coproporphyrin ferrochelatase: NMQ05_09365.

[Reaction sequence 14 (genes listed for only part of it)]
1. L-Aspartate <=> 4-Phospho-L-aspartate. Reaction R00480 (NMQ05_13965), as in step 1 of reaction sequence 7.
2. 4-Phospho-L-aspartate <=> L-Aspartate 4-semialdehyde. Reaction R02291 (NMQ05_13960), as in step 2 of reaction sequence 7.
3. L-Aspartate 4-semialdehyde <=> (2S,4S)-4-Hydroxy-2,3,4,5-tetrahydrodipicolinate. L-Aspartate 4-semialdehyde + Pyruvate <=> (2S,4S)-4-Hydroxy-2,3,4,5-tetrahydrodipicolinate + H2O (R10147, EC 4.3.3.7). Catalysed by 4-hydroxy-tetrahydrodipicolinate synthase: dapA (NMQ05_10305), NMQ05_16840, NMQ05_17660.
4. (2S,4S)-4-Hydroxy-2,3,4,5-tetrahydrodipicolinate <=> 2,3,4,5-Tetrahydrodipicolinate. 2,3,4,5-Tetrahydrodipicolinate + NAD+ + H2O <=> (2S,4S)-4-Hydroxy-2,3,4,5-tetrahydrodipicolinate + NADH + H+ (R04198, EC 1.17.1.8). Catalysed by 4-hydroxy-tetrahydrodipicolinate reductase: dapB (NMQ05_10350). Alternatively: 2,3,4,5-Tetrahydrodipicolinate + NADP+ + H2O <=> (2S,4S)-4-Hydroxy-2,3,4,5-tetrahydrodipicolinate + NADPH + H+ (R04199, EC 1.17.1.8). Catalysed by 4-hydroxy-tetrahydrodipicolinate reductase: dapB.
5. 2,3,4,5-Tetrahydrodipicolinate <=> LL-2,6-Diaminoheptanedioate. Reaction R07613. No gene is listed for this step.
6. LL-2,6-Diaminoheptanedioate <=> meso-2,6-Diaminoheptanedioate (R02735, EC 5.1.1.7). Catalysed by diaminopimelate epimerase: dapF (NMQ05_10240).
7. meso-2,6-Diaminoheptanedioate <=> L-Lysine. meso-2,6-Diaminoheptanedioate <=> L-Lysine + CO2 (R00451, EC 4.1.1.20). Catalysed by diaminopimelate decarboxylase: lysA (NMQ05_10825).

[Reaction sequence 15 (genes listed for only part of it)]
1. Chorismate <=> Isochorismate. Reaction R01717. No gene is listed for this step.
2. Isochorismate <=> 2-Succinyl-5-enolpyruvyl-6-hydroxy-3-cyclohexene-1-carboxylate. Isochorismate + 2-Oxoglutarate <=> 2-Succinyl-5-enolpyruvyl-6-hydroxy-3-cyclohexene-1-carboxylate + CO2 (R08165, EC 2.2.1.9). Catalysed by 2-succinyl-5-enolpyruvyl-6-hydroxy-3-cyclohexene-1-carboxylate synthase: menD (NMQ05_14790).
3. 2-Succinyl-5-enolpyruvyl-6-hydroxy-3-cyclohexene-1-carboxylate <=> (1R,6R)-6-Hydroxy-2-succinylcyclohexa-2,4-diene-1-carboxylate. Reaction R08166. No gene is listed for this step.
4. (1R,6R)-6-Hydroxy-2-succinylcyclohexa-2,4-diene-1-carboxylate <=> 2-Succinylbenzoate. 2-Succinylbenzoate + H2O <=> (1R,6R)-6-Hydroxy-2-succinylcyclohexa-2,4-diene-1-carboxylate (R04031, EC 4.2.1.113). Catalysed by o-succinylbenzoate synthase: NMQ05_03795.
5. 2-Succinylbenzoate <=> 2-Succinylbenzoyl-CoA. ATP + 2-Succinylbenzoate + CoA <=> AMP + Diphosphate + 2-Succinylbenzoyl-CoA (R04030, EC 6.2.1.26). Catalysed by o-succinylbenzoate---CoA ligase: NMQ05_03825.
6. 2-Succinylbenzoyl-CoA <=> 1,4-Dihydroxy-2-naphthoyl-CoA. 2-Succinylbenzoyl-CoA <=> 1,4-Dihydroxy-2-naphthoyl-CoA + H2O (R07263, EC 4.1.3.36). Catalysed by naphthoate synthase: NMQ05_03820.
7. 1,4-Dihydroxy-2-naphthoyl-CoA <=> 1,4-Dihydroxy-2-naphthoate. Reaction R07262. No gene is listed for this step.
8. 1,4-Dihydroxy-2-naphthoate + all-trans-Polyprenyl diphosphate <=> Demethylmenaquinol. all-trans-Polyprenyl diphosphate + 1,4-Dihydroxy-2-naphthoate <=> Demethylmenaquinol + Diphosphate + CO2 (R10757, EC 2.5.1.74). Catalysed by 1,4-dihydroxy-2-naphthoate polyprenyltransferase: NMQ05_14935.
9. Demethylmenaquinol <=> Menaquinol. Demethylmenaquinol + S-Adenosyl-L-methionine <=> Menaquinol + S-Adenosyl-L-homocysteine (R09736, EC 2.1.1.163). Catalysed by demethylmenaquinone methyltransferase / 2-methoxy-6-polyprenyl-1,4-benzoquinol methylase: NMQ05_14770.

[Reaction sequence 16 (genes listed for only part of it)]
1. Chorismate <=> Anthranilate. Reaction R00985 or R00986. No gene is listed for this step.
2. Anthranilate <=> N-(5-Phospho-D-ribosyl)anthranilate. N-(5-Phospho-D-ribosyl)anthranilate + Diphosphate <=> Anthranilate + 5-Phospho-alpha-D-ribose 1-diphosphate (R01073, EC 2.4.2.18). Catalysed by anthranilate phosphoribosyltransferase: trpD (NMQ05_07330).
3. N-(5-Phospho-D-ribosyl)anthranilate <=> 1-(2-Carboxyphenylamino)-1-deoxy-D-ribulose 5-phosphate (R03509, EC 5.3.1.24). Catalysed by phosphoribosyl isomerase A: priA.
4. 1-(2-Carboxyphenylamino)-1-deoxy-D-ribulose 5-phosphate <=> Indoleglycerol phosphate. 1-(2-Carboxyphenylamino)-1-deoxy-D-ribulose 5-phosphate <=> Indoleglycerol phosphate + CO2 + H2O (R03508, EC 4.1.1.48). Catalysed by indole-3-glycerol phosphate synthase: trpC (NMQ05_08915).
5. Indoleglycerol phosphate <=> L-Tryptophan. L-Serine + Indoleglycerol phosphate <=> L-Tryptophan + D-Glyceraldehyde 3-phosphate + H2O (R02722, EC 4.2.1.20). Catalysed by tryptophan synthase alpha chain: trpA (NMQ05_08925); tryptophan synthase beta chain: trpB (NMQ05_08920).

[Reaction sequence 17 (genes listed for only part of it)]
1. L-Valine <=> 3-Methyl-2-oxobutanoic acid. Reaction R01214 (NMQ05_10025), as in step 5 of reaction sequence 1.
2. 3-Methyl-2-oxobutanoic acid <=> 2-Dehydropantoate. 5,10-Methylenetetrahydrofolate + 3-Methyl-2-oxobutanoic acid + H2O <=> Tetrahydrofolate + 2-Dehydropantoate (R01226, EC 2.1.2.11). Catalysed by 3-methyl-2-oxobutanoate hydroxymethyltransferase: panB (NMQ05_01175).
3. 2-Dehydropantoate <=> (R)-Pantoate. Reaction R02472. No gene is listed for this step.
4. New starting compound: L-Aspartate <=> beta-Alanine. L-Aspartate <=> beta-Alanine + CO2 (R00489, EC 4.1.1.15). Catalysed by glutamate decarboxylase: NMQ05_10965.
5. (R)-Pantoate + beta-Alanine <=> Pantothenate. ATP + (R)-Pantoate + beta-Alanine <=> AMP + Diphosphate + Pantothenate (R02473, EC 6.3.2.1). Catalysed by pantoate--beta-alanine ligase: panC (NMQ05_01170).

[Reaction sequence 18]
1. Chorismate <=> Prephenate (R01715, EC 5.4.99.5). Catalysed by chorismate mutase: NMQ05_00540.
2. Prephenate <=> Phenylpyruvate. Prephenate <=> Phenylpyruvate + H2O + CO2 (R01373, EC 4.2.1.51). Catalysed by prephenate dehydratase: pheA (NMQ05_15745).
3. Phenylpyruvate <=> L-Phenylalanine. L-Phenylalanine + 2-Oxoglutarate <=> Phenylpyruvate + L-Glutamate (R00694, EC 2.6.1.1, 2.6.1.9). Catalysed by aspartate aminotransferase: NMQ05_14395; histidinol-phosphate aminotransferase: NMQ05_06555, hisC, NMQ05_17425.

[Further reactions]
OPC8-CoA <=> trans-2-Enoyl-OPC8-CoA. OPC8-CoA + FAD <=> trans-2-Enoyl-OPC8-CoA + FADH2 (R07888, EC 1.3.3.6). Catalysed by acyl-CoA oxidase: NMQ05_02420.
3-Oxo-OPC8-CoA <=> OPC6-CoA. OPC6-CoA + Acetyl-CoA <=> CoA + 3-Oxo-OPC8-CoA (R07891, EC 2.3.1.16). Catalysed by acetyl-CoA acyltransferase: NMQ05_15920, NMQ05_08500.
OPC6-CoA <=> trans-2-Enoyl-OPC6-CoA. OPC6-CoA + FAD <=> trans-2-Enoyl-OPC6-CoA + FADH2 (R07892, EC 1.3.3.6). Catalysed by acyl-CoA oxidase: NMQ05_02420.
3-Oxo-OPC6-CoA <=> OPC4-CoA. OPC4-CoA + Acetyl-CoA <=> CoA + 3-Oxo-OPC6-CoA (R07895, EC 2.3.1.16). Catalysed by acetyl-CoA acyltransferase: NMQ05_15920, NMQ05_08500.
OPC4-CoA <=> trans-2-Enoyl-OPC4-CoA. OPC4-CoA + FAD <=> trans-2-Enoyl-OPC4-CoA + FADH2 (R07896, EC 1.3.3.6). Catalysed by acyl-CoA oxidase: NMQ05_02420.
3-Oxo-OPC4-CoA <=> (+)-7-Isojasmonic acid CoA. (+)-7-Isojasmonic acid CoA + Acetyl-CoA <=> CoA + 3-Oxo-OPC4-CoA (R07899, EC 2.3.1.16). Catalysed by acetyl-CoA acyltransferase: NMQ05_15920, NMQ05_08500.
Geranylgeranyl diphosphate <=> Prephytoene diphosphate. 2 Geranylgeranyl diphosphate <=> Diphosphate + Prephytoene diphosphate (R02065, EC 2.5.1.32). Catalysed by 15-cis-phytoene synthase: NMQ05_13450.
Prephytoene diphosphate <=> 15-cis-Phytoene. Prephytoene diphosphate <=> Diphosphate + 15-cis-Phytoene (R04218, EC 2.5.1.32). Catalysed by 15-cis-phytoene synthase: NMQ05_13450.
Acetyl-CoA <=> Acetoacetyl-CoA. 2 Acetyl-CoA <=> CoA + Acetoacetyl-CoA (R00238, EC 2.3.1.16, 2.3.1.9). Catalysed by acetyl-CoA C-acetyltransferase: NMQ05_10155, NMQ05_15920; acetyl-CoA acyltransferase: NMQ05_15920, NMQ05_08500.
Chorismate <=> 2-Amino-2-deoxyisochorismate. 2-Amino-2-deoxyisochorismate + L-Glutamate <=> Chorismate + L-Glutamine (R08956, EC 2.6.1.86). Catalysed by 2-amino-4-deoxychorismate synthase: NMQ05_10630.
2-Phosphoglycolate <=> Glycolate. 2-Phosphoglycolate + H2O <=> Glycolate + Orthophosphate (R01334, EC 3.1.3.18). Catalysed by phosphoglycolate phosphatase: NMQ05_00260.
Glycolate + Oxygen <=> Glyoxylate + Hydrogen peroxide (R00475, EC 1.1.3.15). Catalysed by glycolate dehydrogenase FAD-linked subunit: NMQ05_05600.
Hydrogen peroxide <=> Oxygen. 2 Hydrogen peroxide <=> Oxygen + 2 H2O (R00009, EC 1.11.1.6). Catalysed by catalase: NMQ05_17620.
Glycine <=> L-Serine. 5,10-Methylenetetrahydrofolate + Glycine + H2O <=> Tetrahydrofolate + L-Serine (R00945, EC 2.1.2.1). Catalysed by glycine hydroxymethyltransferase: NMQ05_05625.
Glycine <=> Ammonia. Glycine + Tetrahydrofolate + NAD+ <=> 5,10-Methylenetetrahydrofolate + Ammonia + CO2 + NADH + H+ (R01221, EC 1.4.1.27). Catalysed by glycine cleavage system P protein (glycine dehydrogenase): gcvP (NMQ05_11865); glycine cleavage system P protein (glycine dehydrogenase) subunit 1: gcvPA (NMQ05_01400); glycine cleavage system P protein (glycine dehydrogenase) subunit 2: gcvPB (NMQ05_01405); dihydrolipoyl dehydrogenase: lpdA (NMQ05_07050), lpdA (NMQ05_08365); glycine cleavage system T protein (aminomethyltransferase): NMQ05_11875; glycine cleavage system H protein: gcvH (NMQ05_11870).
2-Methoxy-6-all-trans-polyprenyl-1,4-benzoquinol <=> 5-Methoxy-2-methyl-3-(all-trans-polyprenyl)benzene-1,4-diol. S-Adenosyl-L-methionine + 2-Methoxy-6-all-trans-polyprenyl-1,4-benzoquinol <=> S-Adenosyl-L-homocysteine + 5-Methoxy-2-methyl-3-(all-trans-polyprenyl)benzene-1,4-diol (R09737, EC 2.1.1.201). Catalysed by demethylmenaquinone methyltransferase / 2-methoxy-6-polyprenyl-1,4-benzoquinol methylase: NMQ05_14770.
D-Fructose 6-phosphate <=> D-Mannose 6-phosphate. D-Mannose 6-phosphate <=> D-Fructose 6-phosphate (R00772, EC 5.3.1.8). Catalysed by mannose-6-phosphate isomerase: manA (NMQ05_11385).
D-Mannose 6-phosphate <=> D-Mannose 1-phosphate (R01818, EC 5.4.2.8). Catalysed by phosphomannomutase: NMQ05_06335.
D-Mannose 1-phosphate <=> GDP-mannose. GTP + D-Mannose 1-phosphate <=> Diphosphate + GDP-mannose (R00885, EC 2.7.7.13). Catalysed by mannose-1-phosphate guanylyltransferase: NMQ05_06225.
L-Galactose <=> L-Galactono-1,4-lactone. L-Galactose + NAD+ <=> L-Galactono-1,4-lactone + NADH + H+ (R07675, EC 1.1.1.122). Catalysed by D-threo-aldose 1-dehydrogenase: NMQ05_16065.
Isopenicillin N <=> Penicillin N (R04147, EC 5.1.1.17). Catalysed by isopenicillin-N epimerase: NMQ05_16130.
Anthraniloyl-CoA <=> 2-Methylquinolin-4-ol. Anthraniloyl-CoA + 2 Malonyl-CoA <=> 2-Methylquinolin-4-ol + 3 CO2 + 3 CoA (R12049, EC 2.3.1.-). Catalysed by acyl carrier protein: NMQ05_08230.
Indoleglycerol phosphate <=> Indole. Indoleglycerol phosphate <=> Indole + D-Glyceraldehyde 3-phosphate (R02340, EC 4.2.1.20). Catalysed by tryptophan synthase alpha chain: trpA; tryptophan synthase beta chain: trpB.
L-Methionine <=> S-Adenosyl-L-methionine. Orthophosphate + Diphosphate + S-Adenosyl-L-methionine <=> ATP + L-Methionine + H2O (R00177, EC 2.5.1.6). Catalysed by S-adenosylmethionine synthetase: metK (NMQ05_08860).
D-Glucose 1-phosphate <=> ADP-glucose. ATP + D-Glucose 1-phosphate <=> Diphosphate + ADP-glucose (R00948, EC 2.7.7.27). Catalysed by glucose-1-phosphate adenylyltransferase: glgC (NMQ05_08170).
Amylose <=> Starch (R02110, EC 2.4.1.18). Catalysed by 1,4-alpha-glucan branching enzyme: glgB (NMQ05_09535).
L-Arogenate <=> L-Phenylalanine. L-Arogenate <=> L-Phenylalanine + H2O + CO2 (R00691, EC 4.2.1.51). Catalysed by prephenate dehydratase: pheA.
trans,trans-Farnesyl diphosphate <=> di-trans,poly-cis-Undecaprenyl diphosphate. trans,trans-Farnesyl diphosphate + 8 Isopentenyl diphosphate <=> di-trans,poly-cis-Undecaprenyl diphosphate + 8 Diphosphate (R06447, EC 2.5.1.31). Catalysed by undecaprenyl diphosphate synthase: NMQ05_07940.
Acyl-carrier protein + Malonyl-CoA <=> Malonyl-[acyl-carrier protein]. Malonyl-CoA + Acyl-carrier protein <=> CoA + Malonyl-[acyl-carrier protein] (R01626, EC 2.3.1.39). Catalysed by [acyl-carrier-protein] S-malonyltransferase: NMQ05_08240.
Acetyl-CoA <=> Malonyl-CoA. ATP + Acetyl-CoA + HCO3- <=> ADP + Orthophosphate + Malonyl-CoA (R00742, EC 6.4.1.2). Catalysed by acetyl-CoA/propionyl-CoA/long-chain acyl-CoA carboxylase, biotin carboxylase, biotin carboxyl carrier protein: NMQ05_01935, NMQ05_06350.
Acetaldehyde <=> Acetate. Acetaldehyde + NAD+ + H2O <=> Acetate + NADH + H+ (R00710, EC 1.2.1.3). Catalysed by aldehyde dehydrogenase (NAD+): NMQ05_07535.
Acetate <=> Acetyl-CoA. ATP + Acetate + CoA <=> AMP + Diphosphate + Acetyl-CoA (R00235, EC 6.2.1.1). Catalysed by acetyl-CoA synthetase: acs (NMQ05_07380), acs (NMQ05_13895), NMQ05_17555.
Propanoyl-CoA + Acetyl-CoA <=> 2-Methylacetoacetyl-CoA. Propanoyl-CoA + Acetyl-CoA <=> CoA + 2-Methylacetoacetyl-CoA (R00927, EC 2.3.1.16). Catalysed by acetyl-CoA acyltransferase: NMQ05_15920, NMQ05_08500.
cis-beta-D-Glucosyl-2-hydroxycinnamate <=> cis-2-Hydroxycinnamate. cis-beta-D-Glucosyl-2-hydroxycinnamate + H2O <=> cis-2-Hydroxycinnamate + D-Glucose (R04998, EC 3.2.1.21). Catalysed by beta-glucosidase: NMQ05_01810, NMQ05_02400, NMQ05_02975; beta-glucosidase: NMQ05_01900, NMQ05_07805, NMQ05_12680.
Acetaldehyde <=> Acetate. Acetaldehyde + NADP+ + H2O <=> Acetate + NADPH + H+ (R00711, EC 1.2.1.-). Catalysed by aldehyde dehydrogenase: NMQ05_18055.
Malonyl-CoA <=> Dodecanoyl-[acyl-carrier protein]. Malonyl-CoA + Acetyl-CoA <=> Dodecanoyl-[acyl-carrier protein] (R11671). Catalysed by 3-oxoacyl-[acyl-carrier protein] reductase: NMQ05_00885, NMQ05_00920, NMQ05_08155, NMQ05_12595; [acyl-carrier-protein] S-malonyltransferase: NMQ05_08240.
L-Aspartate <=> Oxaloacetate. L-Aspartate + 2-Oxoglutarate <=> Oxaloacetate + L-Glutamate (R00355, EC 2.6.1.1). Catalysed by aspartate aminotransferase: NMQ05_14395.
Phosphoenolpyruvate + Glycerone <=> Pyruvate + Glycerone phosphate (R01012, EC 2.7.1.121). Catalysed by phosphoenolpyruvate---glycerone phosphotransferase subunit DhaK: dhaK (NMQ05_05780).

The pathway described above: Biosynthesis of secondary metabolites - Microbacterium maritypicum
KEGG pathway mliq01110
Class: Pathway map
